# Carbon fixation in photosynthetic organisms - Haloarcula hispanica ATCC 33960
KEGG pathway hhi00710
Organism: Haloarcula hispanica ATCC 33960 (Prokaryotes > Archaea > Methanobacteriota > Haloarcula)
Projected from a reference pathway through KEGG orthologs, so not all of it need apply to this organism.
Class: Metabolism > Energy metabolism

CAM (Crassulacean acid metabolism), dark (module M00168, complete in this genome)
(1) Phosphoenolpyruvate + CO2 => Oxaloacetate. Orthophosphate + Oxaloacetate <=> H2O + Phosphoenolpyruvate + CO2 (R00345, EC 4.1.1.31). Catalysed by phosphoenolpyruvate carboxylase: pepC (HAH_1265).
(2) Oxaloacetate => (S)-Malate. (S)-Malate + NAD+ <=> Oxaloacetate + NADH + H+ (R00342, EC 1.1.1.37). Catalysed by malate dehydrogenase: mdhA (HAH_3101).

Further reactions
* 3-Phospho-D-glycerate => 3-Phospho-D-glyceroyl phosphate. ATP + 3-Phospho-D-glycerate <=> ADP + 3-Phospho-D-glyceroyl phosphate (R01512, EC 2.7.2.3). Catalysed by phosphoglycerate kinase: pgk (HAH_2804).
* 3-Phospho-D-glyceroyl phosphate => D-Glyceraldehyde 3-phosphate. D-Glyceraldehyde 3-phosphate + Orthophosphate + NAD+ <=> 3-Phospho-D-glyceroyl phosphate + NADH + H+ (R01061, EC 1.2.1.12, 1.2.1.59). Catalysed by glyceraldehyde 3-phosphate dehydrogenase (phosphorylating): gapA2 (HAH_2803); glyceraldehyde-3-phosphate dehydrogenase (NAD(P)+) (phosphorylating): gapA1 (HAH_2730).
* 3-Phospho-D-glyceroyl phosphate => D-Glyceraldehyde 3-phosphate. D-Glyceraldehyde 3-phosphate + Orthophosphate + NADP+ <=> 3-Phospho-D-glyceroyl phosphate + NADPH + H+ (R01063, EC 1.2.1.59). Catalysed by glyceraldehyde-3-phosphate dehydrogenase (NAD(P)+) (phosphorylating): gapA1.
* D-Glyceraldehyde 3-phosphate <=> Glycerone phosphate (R01015, EC 5.3.1.1). Catalysed by triosephosphate isomerase (TIM): tpiA (HAH_1106).
* D-Glyceraldehyde 3-phosphate + Glycerone phosphate => D-Fructose 1,6-bisphosphate. D-Fructose 1,6-bisphosphate <=> Glycerone phosphate + D-Glyceraldehyde 3-phosphate (R01068, EC 4.1.2.13). Catalysed by fructose-bisphosphate aldolase, class I: fbaB1 (HAH_1079).
* D-Fructose 1,6-bisphosphate => D-Fructose 6-phosphate. D-Fructose 1,6-bisphosphate + H2O <=> D-Fructose 6-phosphate + Orthophosphate (R00762, EC 3.1.3.11). Catalysed by fructose-1,6-bisphosphatase I: fbp1 (HAH_1419), fbp2 (HAH_1743).
* D-Erythrose 4-phosphate + Glycerone phosphate => Sedoheptulose 1,7-bisphosphate. Sedoheptulose 1,7-bisphosphate <=> Glycerone phosphate + D-Erythrose 4-phosphate (R01829, EC 4.1.2.13). Catalysed by fructose-bisphosphate aldolase, class I: fbaB1.
* D-Ribose 5-phosphate <=> D-Ribulose 5-phosphate (R01056, EC 5.3.1.6). Catalysed by ribose 5-phosphate isomerase A: rpiA (HAH_2997).
* (S)-Malate <=> Pyruvate + CO2. (S)-Malate + NADP+ <=> Pyruvate + CO2 + NADPH + H+ (R00216, EC 1.1.1.40). Catalysed by malate dehydrogenase (oxaloacetate-decarboxylating)(NADP+): maeB (HAH_2285).

Modules complete in this genome
* CAM (Crassulacean acid metabolism), dark (M00168)
